Terpenoid backbone biosynthesis in Escherichia coli O157 H7 str H093800014
Subsystem of AGORA2 Escherichia coli O157 H7 str H093800014, a genome-scale metabolic model of Escherichia coli O157 H7 str H093800014, version 2.01. It holds 16 reactions and 9 genes.

1. 1-deoxy-D-xylulose 5-phosphate synthase, EC 4.1.3.37
   Glyceraldehyde 3-phosphate + proton + Pyruvate => Carbon dioxide + 1-deoxy-D-xylulose 5-phosphate  (cytosol)
   Genes: 1240385.3.1045.peg
   MetaNetX MNXR55306

2. 1-deoxy-D-xylulose reductoisomerase, reversible, EC 1.1.1.267
   1-deoxy-D-xylulose 5-phosphate + proton + Nicotinamide adenine dinucleotide phosphate - reduced <=> 2-C-methyl-D-erythritol 4-phosphate + Nicotinamide adenine dinucleotide phosphate  (cytosol)
   Genes: QZ19_RS01390
   MetaNetX MNXR1818

3. 2-C-methyl-D-erythritol 4-phosphate cytidylyltransferase, EC 2.7.7.60
   2-C-methyl-D-erythritol 4-phosphate + CTP + proton => 4-(cytidine 5-diphospho)-2-C-methyl-D-erythritol + Diphosphate  (cytosol)
   Genes: QZ19_RS06045
   MetaNetX MNXR69431

4. 4-(cytidine 5-diphospho)-2-C-methyl-D-erythritol kinase, EC 2.7.1.148
   4-(cytidine 5-diphospho)-2-C-methyl-D-erythritol + ATP => 2-phospho-4-(cytidine 5-diphospho)-2-C-methyl-D-erythritol + ADP + proton  (cytosol)
   Genes: QZ19_RS19710
   MetaNetX MNXR1102

5. 2-C-methyl-D-erythritol 2,4-cyclodiphosphate synthase, EC 4.6.1.12
   2-phospho-4-(cytidine 5-diphospho)-2-C-methyl-D-erythritol => 2-C-methyl-D-erythritol 2,4-cyclodiphosphate + CMP  (cytosol)
   Genes: QZ19_RS06040
   MetaNetX MNXR3474

6. 2C-methyl-D-erythritol 2,4 cyclodiphosphate dehydratase, EC 1.17.7.1
   2-C-methyl-D-erythritol 2,4-cyclodiphosphate + Nicotinamide adenine dinucleotide - reduced => 1-hydroxy-2-methyl-2-(E)-butenyl 4-diphosphate + Water + Nicotinamide adenine dinucleotide  (cytosol)
   Genes: QZ19_RS09740
   MetaNetX MNXR55700

7. 1-hydroxy-2-methyl-2-(E)-butenyl 4-diphosphate reductase (dmpp), EC 1.17.1.2
   1-hydroxy-2-methyl-2-(E)-butenyl 4-diphosphate + proton + Nicotinamide adenine dinucleotide - reduced => Dimethylallyl diphosphate + Water + Nicotinamide adenine dinucleotide  (cytosol)
   Genes: QZ19_RS00650
   MetaNetX MNXR68731

8. 4-hydroxy-3-methylbut-2-enyl diphosphate reductase (NADP), reversible, EC 1.17.1.2
   1-hydroxy-2-methyl-2-(E)-butenyl 4-diphosphate + proton + Nicotinamide adenine dinucleotide phosphate - reduced <=> Dimethylallyl diphosphate + Water + Nicotinamide adenine dinucleotide phosphate  (cytosol)
   Genes: QZ19_RS00650
   MetaNetX MNXR71767

9. 1-hydroxy-2-methyl-2-(E)-butenyl 4-diphosphate reductase (ipdp), EC 1.17.1.2
   1-hydroxy-2-methyl-2-(E)-butenyl 4-diphosphate + proton + Nicotinamide adenine dinucleotide - reduced => Water + Isopentenyl diphosphate + Nicotinamide adenine dinucleotide  (cytosol)
   Genes: QZ19_RS00650
   MetaNetX MNXR55660

10. geranylgeranyltranstransferase, EC 2.5.1.81
   2-trans,6-trans,10-trans-geranylgeranyl diphosphate(3-) + Isopentenyl diphosphate => all-trans-Pentaprenyl diphosphate + Diphosphate  (cytosol)
   Genes: QZ19_RS15110
   MetaNetX MNXR71442

11. trans-pentaprenyltranstransferase, EC 2.5.1.90
   Isopentenyl diphosphate + all-trans-Pentaprenyl diphosphate => all-trans-Hexaprenyl diphosphate + Diphosphate  (cytosol)
   Genes: QZ19_RS15110
   MetaNetX MNXR74519

12. trans-hexaprenyltranstransferase, EC 2.5.1.30
   all-trans-Hexaprenyl diphosphate + Isopentenyl diphosphate => all-trans-Heptaprenyl diphosphate + Diphosphate  (cytosol)
   Genes: QZ19_RS15110
   MetaNetX MNXR69238

13. all-trans-Heptaprenyltransferase, EC 2.5.1.90
   all-trans-Heptaprenyl diphosphate + Isopentenyl diphosphate => all-trans-Octaprenyl diphosphate + Diphosphate  (cytosol)
   Genes: QZ19_RS15110
   MetaNetX MNXR74518

14. prenyl transferase, EC 2.5.1.30
   Farnesyl diphosphate + 4 Isopentenyl diphosphate => all-trans-Heptaprenyl diphosphate + 4 Diphosphate  (cytosol)

15. isopentenyl-diphosphateNAD(P)+ oxidoreductase, EC 1.17.1.2
   1-hydroxy-2-methyl-2-(E)-butenyl 4-diphosphate + proton + Nicotinamide adenine dinucleotide phosphate - reduced => Water + Isopentenyl diphosphate + Nicotinamide adenine dinucleotide phosphate  (cytosol)
   Genes: QZ19_RS00650
   MetaNetX MNXR57060

16. solanesyl-diphosphate:4-hydroxybenzoate nonaprenyltransferase
   4-hydroxybenzoate + all-trans-Nonaprenyl diphosphate; solanesyl diphosphate <=> Nonaprenyl-4-hydroxybenzoate + Diphosphate  (cytosol)
   Genes: QZ19_RS20595

Genes: QZ19_RS19710, QZ19_RS00650, QZ19_RS01390, 1240385.3.1045.peg, QZ19_RS15110, QZ19_RS09740, QZ19_RS06040, QZ19_RS06045, QZ19_RS20595